# Streptomycin biosynthesis - Mycobacterium intracellulare ATCC 13950
KEGG pathway mia00521
Organism: Mycobacterium intracellulare ATCC 13950 (Prokaryotes > Bacteria > Actinomycetota > Mycobacterium)
Derived from the reference map by orthology, which does not show that the pathway is active here.
Class: Metabolism > Biosynthesis of other secondary metabolites

dTDP-L-Rha biosynthesis, Glc-1P => dTDP-L-Rha (module M00793, complete in this genome):
Step 1: D-Glucose 1-phosphate => dTDP-glucose. dTTP + D-Glucose 1-phosphate <=> Diphosphate + dTDP-glucose (R02328, EC 2.7.7.24). Catalysed by glucose-1-phosphate thymidylyltransferase: OCU_46990.
Step 2: dTDP-glucose => dTDP-4-oxo-6-deoxy-D-glucose. dTDP-glucose <=> dTDP-4-oxo-6-deoxy-D-glucose + H2O (R06513, EC 4.2.1.46). Catalysed by dTDP-glucose 4,6-dehydratase: OCU_42740, OCU_46200.
Step 3: dTDP-4-oxo-6-deoxy-D-glucose <=> dTDP-4-dehydro-beta-L-rhamnose (R06514, EC 5.1.3.13). Catalysed by dTDP-4-dehydrorhamnose 3,5-epimerase: OCU_30940, OCU_42750, OCU_10210.
Step 4: dTDP-4-dehydro-beta-L-rhamnose => dTDP-L-rhamnose. dTDP-L-rhamnose + NADP+ <=> dTDP-4-dehydro-beta-L-rhamnose + NADPH + H+ (R02777, EC 1.1.1.133). Catalysed by dTDP-4-dehydrorhamnose reductase: OCU_40800.

Further reactions:
* D-Glucose 1-phosphate <=> D-Glucose 6-phosphate (R08639, EC 5.4.2.2). Catalysed by phosphoglucomutase: OCU_38110.
* D-Glucose 6-phosphate <=> 1D-myo-Inositol 3-phosphate (R07324, EC 5.5.1.4). Catalysed by myo-inositol-1-phosphate synthase: OCU_00630.
* 1D-myo-Inositol 3-phosphate => myo-Inositol. 1D-myo-Inositol 3-phosphate + H2O <=> myo-Inositol + Orthophosphate (R01187, EC 3.1.3.25). Catalysed by myo-inositol-1(or 4)-monophosphatase: OCU_30150, OCU_43520, OCU_34250.
* D-Glucose => D-Glucose 6-phosphate. ATP + D-Glucose <=> ADP + D-Glucose 6-phosphate (R00299, EC 2.7.1.2). Catalysed by glucokinase: OCU_43800.

Modules complete in this genome:
* dTDP-L-Rha biosynthesis, Glc-1P => dTDP-L-Rha (M00793)
